Naphthalene degradation in Acinetobacter baumannii (strain SDF)
Subsystem of Path2Models BMID000000140661, a genome-scale metabolic model of Acinetobacter baumannii (strain SDF). It holds 6 reactions and 5 genes.
The model assigns no subsystems; reactions are grouped by the KEGG pathway of their KEGG reaction, so a group may be only a fragment of its pathway. Arrows are two-way because the pipeline did not curate directions.

- H2O + NADP(+) + 2,5-dihydroxybenzoate <-> H(+) + salicylate + dioxygen + NADPH in the intracellular. salicylate,NADPH:oxygen oxidoreductase (5-hydroxylating) (EC 1.14.13.-), encoded by ABSDF0450 or ABSDF1417. KEGG R07710.
- H2O + (1-naphthyl)methanol + NAD(+) <-> H(+) + NADH(2-) + dioxygen + 1-methylnaphthalene in the intracellular. R06916 (EC 1.14.13.-), encoded by ABSDF0450 or ABSDF1417. KEGG R06916.
- H(+) + NADH(2-) + 1-naphthaldehyde <-> (1-naphthyl)methanol + NAD(+) in the intracellular. 1-hydroxymethylnaphthalene:NAD+ oxidoreductase (EC 1.1.1.1), encoded by ABSDF0756 or ABSDF1641 or ABSDF2205. KEGG R06917.
- H2O + (2-naphthyl)methanol + NAD(+) <-> H(+) + NADH(2-) + dioxygen + 2-methylnaphthalene in the intracellular. R06926 (EC 1.14.13.-), encoded by ABSDF0450 or ABSDF1417. KEGG R06926.
- H(+) + NADH(2-) + 2-naphthaldehyde <-> (2-naphthyl)methanol + NAD(+) in the intracellular. (2-naphthyl)methanol:NAD+ oxidoreductase (EC 1.1.1.1, 1.1.1.90), encoded by ABSDF0756 or ABSDF1641 or ABSDF2205. KEGG R06927.
- H2O + NAD(+) + 2,5-dihydroxybenzoate <-> H(+) + NADH(2-) + salicylate + dioxygen in the intracellular. R07709 (EC 1.14.13.-), encoded by ABSDF0450 or ABSDF1417. KEGG R07709.

Genes: ABSDF0450, ABSDF1417, ABSDF0756, ABSDF1641, ABSDF2205